Arnold2014_WT_cold_Loopless_100140 (HAHerrmann/FluxSamplingCol0Fum2): glutamine synthesis
Organism: Arabidopsis thaliana
3 reactions and 7 genes.

1. Gln synthetase, EC 6.3.1.2
   Ammonia + Glutamate + Adenosine triphosphate => Orthophosphate + Glutamine + Adenosine diphosphate + H+, proton  (cytosol)
   Genes: 8*(GSR 1 or GLN1.3 or GLN1;4 or GSR2)

2. Gln synthetase, EC 6.3.1.2
   Adenosine triphosphate + Glutamate + Ammonia => Adenosine diphosphate + Orthophosphate + Glutamine + H+, proton  (chloroplast)
   Genes: 8*(GLN1.3 or GLN1;5 or GS2)

3. Gln synthetase, EC 6.3.1.2
   Ammonia + Adenosine triphosphate + Glutamate => Adenosine diphosphate + Glutamine + Orthophosphate + H+, proton  (mitochondrion)
   Genes: 8*(GS2) Closed in the default model.

Genes: 8*, GSR 1, GLN1.3, GLN1;4, GSR2, GLN1;5, GS2